Histidine metabolism - Staphylococcus xylosus HKUOPL8
KEGG pathway sxy00340
Organism: Staphylococcus xylosus HKUOPL8 (Prokaryotes > Bacteria > Bacilli > Staphylococcus)
Genes are placed on KEGG's reference pathway by orthology. The organism may not use every step.
Class: Metabolism > Amino acid metabolism

[Histidine degradation, histidine => N-formiminoglutamate => glutamate (module M00045, complete in this genome)]
Step 1: L-Histidine => Urocanate. L-Histidine <=> Urocanate + Ammonia (R01168, EC 4.3.1.3). Catalysed by histidine ammonia-lyase: BE24_12445.
Step 2: Urocanate => 4-Imidazolone-5-propanoate. 4-Imidazolone-5-propanoate <=> Urocanate + H2O (R02914, EC 4.2.1.49). Catalysed by urocanate hydratase: BE24_09110.
Step 3: 4-Imidazolone-5-propanoate => N-Formimino-L-glutamate. 4-Imidazolone-5-propanoate + H2O <=> N-Formimino-L-glutamate (R02288, EC 3.5.2.7). Catalysed by imidazolonepropionase: BE24_09105.
Step 4: N-Formimino-L-glutamate => N-Formyl-L-glutamate. Reaction R02286. No gene is listed for this step.
Step 5: N-Formyl-L-glutamate => L-Glutamate. Reaction R00525. No gene is listed for this step.
* Alternative to steps 4-5: N-Formimino-L-glutamate => L-Glutamate. N-Formimino-L-glutamate + H2O <=> L-Glutamate + Formamide (R02285, EC 3.5.3.8). Catalysed by formiminoglutamase: BE24_09125.

[Histidine biosynthesis, PRPP => histidine (module M00026, partly present)]
Step 1: 5-Phospho-alpha-D-ribose 1-diphosphate <=> 1-(5-Phospho-D-ribosyl)-ATP. 1-(5-Phospho-D-ribosyl)-ATP + Diphosphate <=> ATP + 5-Phospho-alpha-D-ribose 1-diphosphate (R01071, EC 2.4.2.17). Catalysed by ATP phosphoribosyltransferase: hisG (BE24_09830).
Step 2: 1-(5-Phospho-D-ribosyl)-ATP => Phosphoribosyl-AMP. 1-(5-Phospho-D-ribosyl)-ATP + H2O <=> Phosphoribosyl-AMP + Diphosphate (R04035, EC 3.6.1.31). Catalysed by phosphoribosyl-AMP cyclohydrolase / phosphoribosyl-ATP pyrophosphohydrolase: BE24_09865.
Step 3: Phosphoribosyl-AMP => 5-(5-Phospho-D-ribosylaminoformimino)-1-(5-phosphoribosyl)-imidazole-4-carboxamide. Phosphoribosyl-AMP + H2O <=> 5-(5-Phospho-D-ribosylaminoformimino)-1-(5-phosphoribosyl)-imidazole-4-carboxamide (R04037, EC 3.5.4.19). Catalysed by phosphoribosyl-AMP cyclohydrolase / phosphoribosyl-ATP pyrophosphohydrolase: BE24_09865.
Step 4: 5-(5-Phospho-D-ribosylaminoformimino)-1-(5-phosphoribosyl)-imidazole-4-carboxamide <=> N-(5'-Phospho-D-1'-ribulosylformimino)-5-amino-1-(5''-phospho-D-ribosyl)-4-imidazolecarboxamide (R04640, EC 5.3.1.16). Catalysed by phosphoribosylformimino-5-aminoimidazole carboxamide ribotide isomerase: BE24_09855.
Step 5: N-(5'-Phospho-D-1'-ribulosylformimino)-5-amino-1-(5''-phospho-D-ribosyl)-4-imidazolecarboxamide => D-erythro-1-(Imidazol-4-yl)glycerol 3-phosphate. N-(5'-Phospho-D-1'-ribulosylformimino)-5-amino-1-(5''-phospho-D-ribosyl)-4-imidazolecarboxamide + L-Glutamine <=> D-erythro-1-(Imidazol-4-yl)glycerol 3-phosphate + 1-(5'-Phosphoribosyl)-5-amino-4-imidazolecarboxamide + L-Glutamate (R04558, EC 4.3.2.10). Catalysed by imidazole glycerol-phosphate synthase subunit HisF: BE24_09860; imidazole glycerol-phosphate synthase subunit HisH: hisH (BE24_09850).
Step 6: D-erythro-1-(Imidazol-4-yl)glycerol 3-phosphate => 3-(Imidazol-4-yl)-2-oxopropyl phosphate. D-erythro-1-(Imidazol-4-yl)glycerol 3-phosphate <=> 3-(Imidazol-4-yl)-2-oxopropyl phosphate + H2O (R03457, EC 4.2.1.19). Catalysed by imidazoleglycerol-phosphate dehydratase: BE24_09845.
Step 7: 3-(Imidazol-4-yl)-2-oxopropyl phosphate <=> L-Histidinol phosphate. L-Histidinol phosphate + 2-Oxoglutarate <=> 3-(Imidazol-4-yl)-2-oxopropyl phosphate + L-Glutamate (R03243, EC 2.6.1.9). Catalysed by histidinol-phosphate aminotransferase: BE24_01375, BE24_09840.
Step 8: L-Histidinol phosphate => L-Histidinol. Reaction R03013. No gene is listed for this step.
Step 9: L-Histidinol => L-Histidinal. L-Histidinol + NAD+ <=> L-Histidinal + NADH + H+ (R03012, EC 1.1.1.23). Catalysed by histidinol dehydrogenase: BE24_09835.
Step 10: L-Histidinal => L-Histidine. L-Histidinal + H2O + NAD+ <=> L-Histidine + NADH + H+ (R01163, EC 1.1.1.23). Catalysed by histidinol dehydrogenase: BE24_09835.

[Further reactions]
* Imidazole-4-acetaldehyde => Imidazole-4-acetate. Imidazole-4-acetaldehyde + NAD+ + H2O <=> Imidazole-4-acetate + NADH + H+ (R04065, EC 1.2.1.3). Catalysed by aldehyde dehydrogenase (NAD+): BE24_08080, BE24_12890.

[Modules complete in this genome]
* Histidine degradation, histidine => N-formiminoglutamate => glutamate (M00045)
